# Sulfur metabolism - Sphingobacterium sp. CZ-2
KEGG pathway sphz00920
Organism: Sphingobacterium sp. CZ-2 (Prokaryotes > Bacteria > Bacteroidota > Sphingobacterium)
Derived from the reference map by orthology, which does not show that the pathway is active here.
Class: Metabolism > Energy metabolism

Sulfur is an essential element for life and the metabolism of organic sulfur compounds plays an important role in the global sulfur cycle. Sulfur occurs in various oxidation states ranging from +6 in sulfate to -2 in sulfide (H2S). Sulfate reduction can occur in both an energy consuming assimilatory pathway and an energy producing dissimilatory pathway. The assimilatory pathway, which is found in a wide range of organisms, produces reduced sulfur compounds for the biosynthesis of S-containing amino acids and does not lead to direct excretion of sulfide. In the dissimilatory pathway, which is restricted to obligatory anaerobic bacterial and archaeal lineages, sulfate (or sulfur) is the terminal electron acceptor of the respiratory chain producing large quantities of inorganic sulfide. Both pathways start from the activation of sulfate by reaction with ATP to form adenylyl sulfate (APS). In the assimilatory pathway APS is converted to 3'-phosphoadenylyl sulfate (PAPS) and then reduced to sulfite, and sulfite is further reduced to sulfide by the assimilatory sulfite reductase. In the dissimilatory pathway APS is directly reduced to sulfite, and sulfite is further reduced to sulfide by the dissimilatory sulfite reductase. The capacity for oxidation of sulfur is quite widespread among bacteria and archaea, comprising phototrophs and chemolithoautotrophs. The SOX (sulfur-oxidation) system is a well-known sulfur oxidation pathway and is found in both photosynthetic and non-photosynthetic sulfur-oxidizing bacteria. Green sulfur bacteria and purple sulfur bacteria carry out anoxygenic photosynthesis with reduced sulfur compounds such as sulfide and elemental sulfur, as well as thiosulfate (in some species with the SOX system), as the electron donor for photoautotrophic growth. In some chemolithoautotrophic sulfur oxidizers (such as Thiobacillus denitrificans), it has been suggested that dissimilatory sulfur reduction enzymes operate in the reverse direction, forming a sulfur oxidation pathway from sulfite to APS and then to sulfate.

Cysteine biosynthesis, serine => cysteine (module M00021, complete in this genome)
1. L-Serine => O-Acetyl-L-serine. L-Serine + Acetyl-CoA <=> O-Acetyl-L-serine + CoA (R00586, EC 2.3.1.30). Catalysed by serine O-acetyltransferase: E3D81_03200, E3D81_07935.
2. O-Acetyl-L-serine + Hydrogen sulfide => L-Cysteine. O-Acetyl-L-serine + Hydrogen sulfide <=> L-Cysteine + Acetate (R00897, EC 2.5.1.47). Catalysed by cysteine synthase: E3D81_11760.

Assimilatory sulfate reduction, sulfate => H2S (module M00176, partly present)
1. Sulfate <=> Adenylyl sulfate. ATP + Sulfate <=> Diphosphate + Adenylyl sulfate (R00529, EC 2.7.7.4). Catalysed by sulfate adenylyltransferase subunit 1: E3D81_03690; sulfate adenylyltransferase subunit 2: cysD (E3D81_03685).
2. Adenylyl sulfate => 3'-Phosphoadenylyl sulfate. Reaction R00509. No gene is listed for this step.
3. 3'-Phosphoadenylyl sulfate => Sulfite. Thioredoxin + 3'-Phosphoadenylyl sulfate <=> Thioredoxin disulfide + Sulfite + Adenosine 3',5'-bisphosphate (R02021, EC 1.8.4.8). Catalysed by phosphoadenosine phosphosulfate reductase: E3D81_03680.
4. Sulfite <=> Hydrogen sulfide. Hydrogen sulfide + 6 Oxidized ferredoxin + 3 H2O <=> Sulfite + 6 Reduced ferredoxin + 6 H+ (R00859, EC 1.8.7.1). Catalysed by sulfite reductase (ferredoxin): E3D81_03665.

Further reactions
* 3'-Phosphoadenylyl sulfate => Adenylyl sulfate. 3'-Phosphoadenylyl sulfate + H2O <=> Adenylyl sulfate + Orthophosphate (R00508, EC 3.1.3.7). Catalysed by bifunctional oligoribonuclease and PAP phosphatase NrnA: E3D81_01895.
* O-Succinyl-L-homoserine + Hydrogen sulfide => Succinate + L-Homocysteine. O-Succinyl-L-homoserine + Hydrogen sulfide <=> L-Homocysteine + Succinate (R01288, EC 2.5.1.-). Catalysed by O-succinylhomoserine sulfhydrylase: E3D81_02335.
* Thiosulfate => Sulfite. Thiosulfate + Cyanide ion <=> Sulfite + Thiocyanate (R01931, EC 2.8.1.1). Catalysed by thiosulfate/3-mercaptopyruvate sulfurtransferase: E3D81_07610.
* L-Homoserine => O-Succinyl-L-homoserine. Succinyl-CoA + L-Homoserine <=> CoA + O-Succinyl-L-homoserine (R01777, EC 2.3.1.46). Catalysed by homoserine O-acetyltransferase/O-succinyltransferase: metX (E3D81_06290).

Modules complete in this genome
* Cysteine biosynthesis, serine => cysteine (M00021)
